One subsystem of KBase model GCF_000164985.3, a genome-scale metabolic model of Paenibacillus polymyxa SC2: 4 reactions and 5 genes.
The model file names no subsystems; reactions are grouped by the subsystem or pathway that their identifiers have in BiGG, VMH, KEGG or MetaCyc, so a group may be only a fragment of its pathway.

- Ca2+ [cytosol] + H+ [extracellular space] <=> Ca2+ [extracellular space] + H+ [cytosol]. calcium transport in/out via proton antiporter (EC 2.A.19.-.-), encoded by PPSC2_RS44275.
- L-Lysine [extracellular space] + H+ [extracellular space] <=> L-Lysine [cytosol] + H+ [cytosol]. L-lysine reversible transport via proton symport, encoded by PPSC2_RS50095.
- Phosphate [extracellular space] + 3 Na+ [extracellular space] <=> Phosphate [cytosol] + 3 Na+ [cytosol]. phosphate transport in/out via three Na+ symporter (EC 2.A.58.-.-), encoded by PPSC2_RS45660.
- H+ [extracellular space] + D-Mannose [extracellular space] <=> H+ [cytosol] + D-Mannose [cytosol]. D-mannose transport in via proton symport, encoded by PPSC2_RS38315 and PPSC2_RS40880.

Subsystem: Transport, extracellular